One subsystem of SRR9206234.asm1 (Gibbons-Lab/2021_microbiome_course_data), a genome-scale metabolic model of an organism or community that the file does not name: 3 reactions and 4 genes.
The model file names no subsystems; reactions are grouped by the subsystem or pathway that their identifiers have in BiGG, VMH, KEGG or MetaCyc, so a group may be only a fragment of its pathway.

1. Dihydrofolate reductase (NAD+), EC 1.5.1.3
   7,8-Dihydrofolate + H+ + NADH -> NAD+ + 5,6,7,8-Tetrahydrofolate  (cytosol)
   Genes: k141_89_283
   KEGG R00936; MetaNetX MNXR97402

2. Glycine cleavage complex, EC 2.1.2.10
   S Aminomethyldihydrolipoylprotein CH6NS2X + 5,6,7,8-Tetrahydrofolate -> Dihydrolipolprotein H2S2X + 5,10-Methylenetetrahydrofolate + Ammonium  (cytosol)
   Genes: k141_60_67 or (k141_47_29 and k141_60_67)
   KEGG R04125; MetaNetX MNXR100068

3. FGFT_1
   N1-(5-Phospho-D-ribosyl)glycinamide + H2O + 5,10-Methenyltetrahydrofolate -> N2-Formyl-N1-(5-phospho-D-ribosyl)glycinamide + 2 H+ + 5,6,7,8-Tetrahydrofolate  (cytosol)
   Genes: k141_41_16

Genes: k141_89_283, k141_41_16, k141_60_67, k141_47_29

Subsystem: One carbon pool by folate